One subsystem of lista-GEM (LabFisUFV/lista-GEM), a genome-scale metabolic model of an organism or community that the file does not name: 6 reactions and 17 genes.
The model file names no subsystems; reactions are grouped by the subsystem or pathway that their identifiers have in BiGG, VMH, KEGG or MetaCyc, so a group may be only a fragment of its pathway.

1. 1,3-beta-glucan synthase, EC 2.4.1.34
   UDP-D-glucose [cytoplasm] → (1->3)-beta-D-glucan [cell envelope] + H+ [cytoplasm] + UDP [cytoplasm]
   Genes: ODQ71533.1
   Note: Included by getModelFromHomology

2. catalase, EC 1.11.1.6
   2 hydrogen peroxide → 2 H2O + oxygen  (cytoplasm)
   Genes: ODQ71374.1 or ODQ72377.1 or ODQ73170.1
   Note: Included by getModelFromHomology

3. catalase, EC 1.11.1.6
   2 hydrogen peroxide → 2 H2O + oxygen  (peroxisome)
   Genes: ODQ71374.1 or ODQ72377.1 or ODQ73170.1 or ODQ73170.1
   Note: Included by getModelFromHomology

4. glycerol-3-phosphate dehydrogenase (NAD), EC 1.1.1.8
   dihydroxyacetone phosphate + H+ + NADH → glycerol 3-phosphate + NAD  (cytoplasm)
   Genes: ODQ74980.1 or ODQ74980.1
   Note: Included by getModelFromHomology

5. glycerol-3-phosphate dehydrogenase (NAD), EC 1.1.1.8
   dihydroxyacetone phosphate + H+ + NADH → glycerol 3-phosphate + NAD  (mitochondrion)
   Genes: ODQ74980.1 or ODQ74980.1
   Note: Included by getModelFromHomology

6. L-lactaldehyde:NADP+ 1-oxidoreductase, EC 1.1.1.-, 1.1.1.21, 1.1.1.265, 1.1.1.283
   H+ + methylglyoxal + NADPH → (S)-lactaldehyde + NADP(+)  (cytoplasm)
   Genes: ODQ69053.1 or ODQ70211.1 or ODQ70901.1 or ODQ71493.1 or ODQ71580.1 or ODQ73518.1 or ODQ74579.1 or ODQ75295.1 or ODQ76080.1 or ODQ69632.1 or ODQ76344.1 or ODQ68886.1 or ODQ70211.1 or ODQ70901.1 or ODQ71493.1 or ODQ73518.1 or ODQ75295.1 or ODQ76080.1
   Note: Included by getModelFromHomology

Subsystem: MAPK signaling pathway - yeast